lipid IVA biosynthesis (P. gingivalis) in Roseicyclus elongatus
Subsystem of Roseibacterium-elongatum (paromita98/RECONSTRUCTION-OF-GENOME-SCALE-METABOLIC-MODEL), a genome-scale metabolic model of Roseicyclus elongatus. It holds 6 reactions and 3 genes.

- UDP-N-acetylglucosamine + HMA => UDP-3-O-(beta-hydroxymyristoyl)-N-acetylglucosamine + ACP in the cytosol. (R)-3-Hydroxytetradecanoly-[acyl-carrier-protein]:UDP-N-acetyl-glucosamine 3-O-(3-hydroxytetradecanoyl)transferase (EC 2.3.1.129), encoded by NZ_CP004372_1_2600964_2601746.
- H2O + UDP-3-O-(beta-hydroxymyristoyl)-N-acetylglucosamine <=> Acetate + UDP-3-O-(beta-hydroxymyristoyl)-D-glucosamine in the cytosol. UDP-3-O-[(3R)-3-hydroxymyristoyl]-N-acetylglucosamine amidohydrolase (EC 3.5.1.108), encoded by NZ_CP004372_1_3288502_3287651.
- UDP-3-O-(beta-hydroxymyristoyl)-D-glucosamine + HMA => H+ + UDP-2,3-bis(3-hydroxytetradecanoyl)glucosamine + ACP in the cytosol. (3R)-3-hydroxymyristoyl-[acyl-carrier protein]:UDP-3-O-[(3R)-3-hydroxymyristoyl]-alpha-D-glucosamine N-acetyltransferase (EC 2.3.1.191), no gene assigned.
- H2O + UDP-2,3-bis(3-hydroxytetradecanoyl)glucosamine => 2 H+ + UMP + Lipid X in the cytosol. UDP-2,3-bis[(3R)-3-hydroxymyristoyl]-alpha-D-glucosamine 2,3-bis[(3R)-3-hydroxymyristoyl]-beta-D-glucosaminyl 1-phosphate phosphohydrolase (EC 3.6.1.54), no gene assigned.
- UDP-2,3-bis(3-hydroxytetradecanoyl)glucosamine + Lipid X <=> UDP + Lipid A disaccharide in the cytosol. UDP-2,3-bis(3-hydroxytetradecanoyl)glucosamine:2,3-bis-(3-hydroxytetradecanoyl)-alpha-D-glucosaminyl-1-phosphate 2,3-bis(3-hydroxytetradecanoyl)-glucosaminyltransferase (EC 2.4.1.182), no gene assigned.
- ATP + Lipid A disaccharide => H+ + ADP + Lipid IV(A) in the cytosol. ATP:2,3,2',3'-tetrakis(3-hydroxytetradecanoyl)-D-glucosaminyl-beta-D-1,6-glucosaminyl-alpha-phosphate 4-O'-phosphotransferase (EC 2.7.1.130), encoded by NZ_CP004372_1_840692_841669.